sulfolactate degradation III in an organism or community that the file does not name
Subsystem of VYCS01-draft (chinnyy/Gapseq_sponge_MAGs), a genome-scale metabolic model of an organism or community that the file does not name. It holds 7 reactions and 2 genes.

1. L-Aspartate:2-oxoglutarate aminotransferase, EC 2.6.1.1
   2-Oxoglutarate + L-Aspartate ⇌ L-Glutamate + Oxaloacetate  (cytosol)
   Genes: contig_1_527768_526629 or contig_1_304857_303691

2. L-Phenylalanine:2-oxoglutarate aminotransferase, EC 2.6.1.1
   2-Oxoglutarate + L-Phenylalanine ⇌ L-Glutamate + Phenylpyruvate  (cytosol)
   Genes: contig_1_527768_526629 or contig_1_304857_303691

3. L-Tyrosine:2-oxoglutarate aminotransferase, EC 2.6.1.1
   2-Oxoglutarate + L-Tyrosine ⇌ L-Glutamate + p-hydroxyphenylpyruvate  (cytosol)
   Genes: contig_1_527768_526629 or contig_1_304857_303691

4. L-Cysteine:2-oxoglutarate aminotransferase, EC 2.6.1.1
   2-Oxoglutarate + L-Cysteine ⇌ L-Glutamate + Mercaptopyruvate  (cytosol)
   Genes: contig_1_527768_526629 or contig_1_304857_303691

5. L-Cysteate:2-oxoglutarate aminotransferase, EC 2.6.1.1
   2-Oxoglutarate + L-Cysteate ⇌ L-Glutamate + 3-Sulfopyruvate  (cytosol)
   Genes: contig_1_527768_526629 or contig_1_304857_303691

6. 3-Sulfino-L-alanine:2-oxoglutarate aminotransferase, EC 2.6.1.1
   2-Oxoglutarate + 3-Sulfinoalanine ⇌ L-Glutamate + 3-Sulfinopyruvate  (cytosol)
   Genes: contig_1_527768_526629 or contig_1_304857_303691

7. L-erythro-4-Hydroxyglutamate:2-oxoglutarate aminotransferase, EC 2.6.1.1
   2-Oxoglutarate + (2S,4R)-2-amino-4-hydroxypentanedioate ⇌ L-Glutamate + (2R)-2-hydroxy-4-oxopentanedioate  (cytosol)
   Genes: contig_1_527768_526629 or contig_1_304857_303691